Path2Models BMID000000141113: Carbon fixation in photosynthetic organisms
Organism: Tetragenococcus halophilus (strain DSM 20338 / JCM 20259 / NCIMB 9735 / NBRC 12172)
22 reactions and 44 genes.
The model assigns no subsystems; reactions are grouped by the KEGG pathway of their KEGG reaction, so a group may be only a fragment of its pathway. Arrows are two-way because the pipeline did not curate directions.

1. D-fructose-1,6-bisphosphate D-glyceraldehyde-3-phosphate-lyase (glycerone-phosphate-forming), EC 4.1.2.13
   D-fructofuranose 1,6-bisphosphate(4-) <-> D-glyceraldehyde 3-phosphate + glycerone phosphate  (intracellular)
   Genes: TEH_09870 or TEH_10010 or TEH_20860 or MetaCyc_GJV6_999_MONOMER
   KEGG R01068, R01070

2. D-glyceraldehyde-3-phosphate:NAD+ oxidoreductase (phosphorylating), EC 1.2.1.12, 1.2.1.13, 1.2.1.59
   H(+) + NADH(2-) + 3-phosphonato-D-glyceroyl phosphate(4-) <-> D-glyceraldehyde 3-phosphate + NAD(+) + phosphate  (intracellular)
   Genes: TEH_17750 or MetaCyc_GJV6_1794_MONOMER
   KEGG R01061

3. D-glyceraldehyde-3-phosphate aldose-ketose-isomerase, EC 5.3.1.1
   glycerone phosphate <-> D-glyceraldehyde 3-phosphate  (intracellular)
   Genes: TEH_09990 or TEH_17730 or MetaCyc_GJV6_1011_MONOMER or MetaCyc_GJV6_1792_MONOMER
   KEGG R01015

4. Sedoheptulose-7-phosphate:D-glyceraldehyde-3-phosphate glycolaldehyde transferase, EC 2.2.1.1
   sedoheptulose 7-phosphate(2-) + D-glyceraldehyde 3-phosphate <-> D-xylulose 5-phosphate(2-) + D-ribose 5-phosphate  (intracellular)
   Genes: TEH_04960 or TEH_11580 or TEH_13450 or TEH_18870 or TEH_18880 or MetaCyc_GJV6_1908_MONOMER or MetaCyc_GJV6_1909_MONOMER or MetaCyc_GJV6_498_MONOMER or MetaCyc_GJV6_1171_MONOMER or MetaCyc_GJV6_1359_MONOMER
   KEGG R01641

5. D-ribose-5-phosphate aldose-ketose-isomerase, EC 5.3.1.20, 5.3.1.6
   D-ribulose 5-phosphate(2-) <-> D-ribose 5-phosphate  (intracellular)
   Genes: TEH_22900 or MetaCyc_GJV6_2329_MONOMER
   KEGG R01056

6. D-Ribulose-5-phosphate 3-epimerase, EC 5.1.3.1
   D-xylulose 5-phosphate(2-) <-> D-ribulose 5-phosphate(2-)  (intracellular)
   Genes: TEH_20660 or TEH_25150 or MetaCyc_GJV6_2102_MONOMER or MetaCyc_GJV6_2583_MONOMER
   KEGG R01529

7. D-Fructose 6-phosphate:D-glyceraldehyde-3-phosphate glycolaldehyde transferase, EC 2.2.1.1
   D-xylulose 5-phosphate(2-) + D-erythrose 4-phosphate(2-) <-> D-glyceraldehyde 3-phosphate + beta-D-fructofuranose 6-phosphate(2-)  (intracellular)
   Genes: TEH_04960 or TEH_11580 or TEH_13450 or TEH_18870 or TEH_18880 or MetaCyc_GJV6_1908_MONOMER or MetaCyc_GJV6_1909_MONOMER or MetaCyc_GJV6_498_MONOMER or MetaCyc_GJV6_1171_MONOMER or MetaCyc_GJV6_1359_MONOMER
   KEGG R01067, R01830

8. D-Xylulose 5-phosphate D-glyceraldehyde-3-phosphate-lyase (adding phosphate; acetyl-phosphate-forming), EC 4.1.2.22, 4.1.2.9
   H2O + acetyl phosphate(2-) + D-glyceraldehyde 3-phosphate <-> D-xylulose 5-phosphate(2-) + phosphate  (intracellular)
   Genes: TEH_02690 or MetaCyc_GJV6_271_MONOMER
   KEGG R01621

9. D-glyceraldehyde-3-phosphate:NADP+ oxidoreductase (phosphorylating), EC 1.2.1.13, 1.2.1.59
   H(+) + 3-phosphonato-D-glyceroyl phosphate(4-) + NADPH <-> NADP(+) + D-glyceraldehyde 3-phosphate + phosphate  (intracellular)
   Genes: TEH_17750
   KEGG R01063

10. (S)-Malate:NADP+ oxidoreductase(oxaloacetate-decarboxylating), EC 1.1.1.38, 1.1.1.39, 1.1.1.40, 4.1.1.3
   CO(2) + pyruvate + NADPH <-> NADP(+) + (S)-malate  (intracellular)
   Genes: MetaCyc_GJV6_385_MONOMER or MetaCyc_GJV6_503_MONOMER
   KEGG R00216

11. (S)-malate:NAD+ oxidoreductase (decarboxylating), EC 1.1.1.38, 1.1.1.39, 1.1.1.40, 4.1.1.3
   NAD(+) + (S)-malate <-> NADH(2-) + CO(2) + pyruvate  (intracellular)
   Genes: TEH_03830 or MetaCyc_GJV6_385_MONOMER or MetaCyc_GJV6_503_MONOMER
   KEGG R00214

12. ATP:oxaloacetate carboxy-lyase (transphosphorylating;phosphoenolpyruvate-forming), EC 4.1.1.49
   CO(2) + ADP + phosphoenolpyruvate <-> ATP + oxaloacetate  (intracellular)
   Genes: TEH_21520
   KEGG R00341

13. phosphate:oxaloacetate carboxy-lyase (adding phosphate;phosphoenolpyruvate-forming), EC 4.1.1.31
   H(+) + oxaloacetate + phosphate <-> CO(2) + H2O + phosphoenolpyruvate  (intracellular)
   Genes: TEH_21520
   KEGG R00345

14. ATP:pyruvate,phosphate phosphotransferase, EC 2.7.9.1
   pyruvate + ATP + phosphate <-> H(+) + diphosphate(3-) + AMP + phosphoenolpyruvate  (intracellular)
   Genes: TEH_24350 or MetaCyc_GJV6_2474_MONOMER
   KEGG R00206

15. L-Aspartate:2-oxoglutarate aminotransferase, EC 2.6.1.1
   oxaloacetate + L-glutamate <-> 2-oxoglutarate + L-aspartate(1-)  (intracellular)
   Genes: TEH_15470 or MetaCyc_GJV6_1658_MONOMER
   KEGG R00355

16. L-Alanine:2-oxoglutarate aminotransferase, EC 2.6.1.2
   pyruvate + L-glutamate <-> 2-oxoglutarate + L-alanine zwitterion  (intracellular)
   Genes: TEH_15470 or TEH_18740 or MetaCyc_GJV6_1562_MONOMER
   KEGG R00258

17. (S)-malate:NADP+ oxidoreductase, EC 1.1.1.299, 1.1.1.82
   H(+) + oxaloacetate + NADPH <-> NADP(+) + (S)-malate  (intracellular)
   Genes: MetaCyc_GJV6_385_MONOMER or MetaCyc_GJV6_503_MONOMER
   KEGG R00343

18. (S)-malate:NAD+ oxidoreductase, EC 1.1.1.299, 1.1.1.37, 1.1.1.38
   H(+) + NADH(2-) + oxaloacetate <-> NAD(+) + (S)-malate  (intracellular)
   Genes: MetaCyc_GJV6_2526_MONOMER
   KEGG R00342

19. D-Fructose-1,6-bisphosphate 1-phosphohydrolase, EC 3.1.3.11
   H2O + D-fructofuranose 1,6-bisphosphate(4-) <-> beta-D-fructofuranose 6-phosphate(2-) + phosphate  (intracellular)
   Genes: TEH_00130 or TEH_08970 or MetaCyc_GJV6_13_MONOMER
   KEGG R00762, R04780

20. D-fructose-6-phosphate D-erythrose-4-phosphate-lyase (adding phosphate; acetyl-phosphate-forming), EC 4.1.2.22, 4.1.2.9
   H2O + D-erythrose 4-phosphate(2-) + acetyl phosphate(2-) <-> beta-D-fructofuranose 6-phosphate(2-) + phosphate  (intracellular)
   Genes: MetaCyc_GJV6_271_MONOMER
   KEGG R00761

21. Sedoheptulose 1,7-bisphosphate D-glyceraldehyde-3-phosphate-lyase, EC 4.1.2.-, 4.1.2.13
   D-erythrose 4-phosphate(2-) + glycerone phosphate <-> sedoheptulose 1,7-bisphosphate(4-)  (intracellular)
   Genes: TEH_09870 or TEH_10010 or TEH_20860
   KEGG R01829

22. ATP:3-phospho-D-glycerate 1-phosphotransferase, EC 2.7.2.3
   3-phosphonato-D-glyceroyl phosphate(4-) + ADP <-> 3-phospho-D-glycerate + ATP  (intracellular)
   Genes: TEH_17740 or MetaCyc_GJV6_1793_MONOMER
   KEGG R01512

Genes: TEH_09870, TEH_10010, TEH_20860, MetaCyc_GJV6_999_MONOMER, TEH_17750, MetaCyc_GJV6_1794_MONOMER, TEH_09990, TEH_17730, MetaCyc_GJV6_1011_MONOMER, MetaCyc_GJV6_1792_MONOMER, TEH_00130, TEH_08970, MetaCyc_GJV6_13_MONOMER, TEH_17740, MetaCyc_GJV6_1793_MONOMER, TEH_21520, TEH_04960, TEH_11580, TEH_13450, TEH_18870, TEH_18880, MetaCyc_GJV6_1908_MONOMER, MetaCyc_GJV6_1909_MONOMER, MetaCyc_GJV6_498_MONOMER, MetaCyc_GJV6_1171_MONOMER, MetaCyc_GJV6_1359_MONOMER, TEH_22900, MetaCyc_GJV6_2329_MONOMER, TEH_20660, TEH_25150, MetaCyc_GJV6_2102_MONOMER, MetaCyc_GJV6_2583_MONOMER, TEH_02690, MetaCyc_GJV6_271_MONOMER, TEH_15470, TEH_18740, MetaCyc_GJV6_1562_MONOMER, TEH_24350, MetaCyc_GJV6_2474_MONOMER, TEH_03830, MetaCyc_GJV6_385_MONOMER, MetaCyc_GJV6_503_MONOMER, MetaCyc_GJV6_1658_MONOMER, MetaCyc_GJV6_2526_MONOMER